iCTH669 (maranasgroup/ctRBA): Valine, leucine, and isoleucine metabolism
Organism: an organism or community that the file does not name
12 reactions and 12 genes.
The model file names no subsystems; reactions are grouped by the subsystem or pathway that their identifiers have in BiGG, VMH, KEGG or MetaCyc, so a group may be only a fragment of its pathway.

1. 3-isopropylmalate dehydratase (IPPMIa), EC 4.2.1.33
   3 Isopropylmalate c ⇌ 2 Isopropylmaleate c + H2O_c  (cytosol)
   Genes: GenBank_3__isopropylmalate_dehydratase,_small_subunit_Clo1313_2883 or GenBank_3__isopropylmalate_dehydratase,_large_subunit_Clo1313_2884

2. 2-isopropylmalate hydratase (IPPMIb), EC 4.2.1.33
   2 Isopropylmalate c ⇌ 2 Isopropylmaleate c + H2O_c  (cytosol)
   Genes: GenBank_3__isopropylmalate_dehydratase,_small_subunit_Clo1313_2883 or GenBank_3__isopropylmalate_dehydratase,_large_subunit_Clo1313_2884

3. 2-isopropylmalate synthase (IPPS), EC 2.3.3.13
   3 Methyl 2 oxobutanoate c + Acetyl CoA c + H2O_c → 2 Isopropylmalate c + CoA_c + H plus c  (cytosol)
   Genes: GenBank_2__isopropylmalate_synthase/homocitrate_synthase_family_protein_Clo1313_0102 or GenBank_2__isopropylmalate_synthase_Clo1313_0857 or GenBank_pyruvate_carboxyltransferase_Clo1313_0708

4. Acetolactate synthase (ACLS), EC 2.2.1.6
   H plus c + 2 Pyruvate_c → ALCTT_c + CO2_c  (cytosol)
   Genes: GenBank_acetolactate_synthase,_large_subunit,_biosynthetic_type_Clo1313_0099 or GenBank_acetolactate_synthase,_small_subunit_Clo1313_0100 or GenBank_acetolactate_synthase,_large_subunit,_biosynthetic_type_Clo1313_0305

5. Ketol-acid reductoisomerase (2,3-dihydroxy-3-methylbutanoate) (KARA1), EC 1.1.1.86
   ALCTT_c + H plus c + NADPH_c → 2 3 Dihydroxy isovalerate c + NADP_c  (cytosol)
   Genes: GenBank_ketol__acid_reductoisomerase_Clo1313_0101

6. Dihydroxy-acid dehydratase (2,3-dihydroxy-3-methylbutanoate) (DHAD1), EC 4.2.1.9
   2 3 Dihydroxy isovalerate c → 3 Methyl 2 oxobutanoate c + H2O_c  (cytosol)
   Genes: GenBank_dihydroxy__acid_dehydratase_Clo1313_0304

7. Valine transaminase (VALTA), EC 2.6.1.6, 2.6.1.42
   2 Oxoglutarate c + L Valine c ⇌ 3 Methyl 2 oxobutanoate c + L Glutamate c  (cytosol)
   Genes: GenBank_branched__chain_amino_acid_aminotransferase_Clo1313_1364

8. Leucine transaminase (LEUTA), EC 2.6.1.6, 2.6.1.42, 2.6.1.67
   4MOP_c + L Glutamate c → 2 Oxoglutarate c + L Leucine c  (cytosol)
   Genes: GenBank_branched__chain_amino_acid_aminotransferase_Clo1313_1364

9. Isoleucine transaminase (ILETA), EC 2.6.1.42
   3MOP_c + L Glutamate c ⇌ 2 Oxoglutarate c + L Isoleucine c  (cytosol)
   Genes: GenBank_branched__chain_amino_acid_aminotransferase_Clo1313_1364

10. 3-isopropylmalate dehydrogenase (IPMD), EC 1.1.1.85
   3 Isopropylmalate c + NAD_c ⇌ 2 isopropyl 3 oxosuccinate c + H plus c + NADH_c  (cytosol)
   Genes: GenBank_3__isopropylmalate_dehydrogenase_Clo1313_2882

11. 2-Oxo-4-methyl-3-carboxypentanoate decarboxylation (OMCDC), EC 1.1.1.85
   2 isopropyl 3 oxosuccinate c + H plus c → 4MOP_c + CO2_c  (cytosol)
   Genes: GenBank_3__isopropylmalate_dehydrogenase_Clo1313_2882

12. Dihydroxy acid dehydratase  2 3 dihydroxy 3 methylpentanoate (DHAD2), EC 4.2.1.9
   2 3 Dihydroxy 3 methylvalerate c → 3MOP_c + H2O_c  (cytosol)
   Genes: GenBank_dihydroxy__acid_dehydratase_Clo1313_0304